Model Exported from COBRA Toolbox (emilpaulitz/PCM): MetaCyc:NAD salvage (plants)
Organism: an organism or community that the file does not name
4 reactions.

- H2O, water + Adenosine 5-triphosphate + Glutamine + Deamino-NAD+ -> Adenosine 5-monophosphate + Diphosphate, Pyrophosphate + Glutamate + H+, proton + NAD+ in the chloroplast. deamido-NAD+:L-glutamine amido-ligase (AMP-forming), no gene assigned. Evidence and GPR from Uniprot or BRENDA
- H2O, water + H+, proton + Nicotinamide -> Nicotinate + Ammonia in the chloroplast. nicotinamide amidohydrolase, no gene assigned. Evidence and GPR from Uniprot or BRENDA
- H2O, water + Adenosine 5-triphosphate + Nicotinate + 5-Phosphoribosyl 1-pyrophosphate -> Adenosine 5-diphosphate + Orthophosphate + Diphosphate, Pyrophosphate + H+, proton + Nicotinic acid ribonucleotide in the chloroplast. 5-phospho-alpha-D-ribose 1-diphosphate:nicotinate ligase (ADP, diphosphate-forming), no gene assigned. Evidence and GPR from Uniprot or BRENDA
- Adenosine 5-triphosphate + H+, proton + Nicotinic acid ribonucleotide -> Diphosphate, Pyrophosphate + Deamino-NAD+ in the chloroplast. ATP:nicotinamide-nucleotide adenylyltransferase, no gene assigned. Evidence and GPR from Uniprot or BRENDA